Pathway: Degradation of aromatic compounds - Metapseudomonas resinovorans
KEGG pathway pre01220
Organism: Metapseudomonas resinovorans (Prokaryotes > Bacteria > other Gammaproteobacteria > Metapseudomonas)
Projected from a reference pathway through KEGG orthologs, so not all of it need apply to this organism.
Class: Pathway map

Microorganisms are known to be capable of degrading diverse chemical substances including man-made chemicals in the environment that are mostly aromatic compounds. This diagram illustrates combination patterns of reaction modules for biodegradation of aromatic compounds, consisting of three main types of ring dihydroxylation modules, followed by meta- or ortho-cleavage modules, together with an optional preprocessing module for converting methyl group to carboxyl group on the aromatic ring.

[Benzoate degradation, benzoate => catechol / methylbenzoate => methylcatechol (module M00551, complete in this genome)]
(1) Benzoate => (1R,6S)-1,6-Dihydroxycyclohexa-2,4-diene-1-carboxylate. Benzoate + NADH + H+ + Oxygen <=> (1R,6S)-1,6-Dihydroxycyclohexa-2,4-diene-1-carboxylate + NAD+ (R05621, EC 1.14.12.10). Catalysed by benzoate/toluate 1,2-dioxygenase subunit alpha: benA (PCA10_30940); benzoate/toluate 1,2-dioxygenase subunit beta: benB (PCA10_30930); benzoate/toluate 1,2-dioxygenase reductase component: benC (PCA10_30920).
(2) (1R,6S)-1,6-Dihydroxycyclohexa-2,4-diene-1-carboxylate => Catechol. (1R,6S)-1,6-Dihydroxycyclohexa-2,4-diene-1-carboxylate + NAD+ <=> Catechol + NADH + CO2 + H+ (R00813, EC 1.3.1.25). Catalysed by dihydroxycyclohexadiene carboxylate dehydrogenase: benD (PCA10_30910).
(3) New starting compound: Toluate => cis-1,2-Dihydroxy-4-methylcyclohexa-3,5-diene-1-carboxylate. Toluate + Oxygen + NADH + H+ <=> cis-1,2-Dihydroxy-4-methylcyclohexa-3,5-diene-1-carboxylate + NAD+ (R05290, EC 1.14.12.-). Catalysed by benzoate/toluate 1,2-dioxygenase subunit alpha: benA; benzoate/toluate 1,2-dioxygenase subunit beta: benB; benzoate/toluate 1,2-dioxygenase reductase component: benC.
(4) cis-1,2-Dihydroxy-4-methylcyclohexa-3,5-diene-1-carboxylate => 4-Methylcatechol. cis-1,2-Dihydroxy-4-methylcyclohexa-3,5-diene-1-carboxylate + NAD+ <=> 4-Methylcatechol + CO2 + NADH + H+ (R05292, EC 1.3.1.67). Catalysed by dihydroxycyclohexadiene carboxylate dehydrogenase: benD.
(5) New starting compound: o-Toluate => 1,2-Dihydroxy-6-methylcyclohexa-3,5-dienecarboxylate. o-Toluate + Oxygen + NADH + H+ <=> 1,2-Dihydroxy-6-methylcyclohexa-3,5-dienecarboxylate + NAD+ (R05428, EC 1.14.12.-). Catalysed by benzoate/toluate 1,2-dioxygenase subunit alpha: benA; benzoate/toluate 1,2-dioxygenase subunit beta: benB; benzoate/toluate 1,2-dioxygenase reductase component: benC.
(6) 1,2-Dihydroxy-6-methylcyclohexa-3,5-dienecarboxylate => 2,3-Dihydroxytoluene. 1,2-Dihydroxy-6-methylcyclohexa-3,5-dienecarboxylate + NAD+ <=> 2,3-Dihydroxytoluene + NADH + CO2 + H+ (R05314, EC 1.3.1.68). Catalysed by dihydroxycyclohexadiene carboxylate dehydrogenase: benD.
(7) New starting compound: m-Methylbenzoate => 1,6-Dihydroxy-5-methylcyclohexa-2,4-dienecarboxylate. m-Methylbenzoate + NADH + Oxygen + H+ <=> 1,6-Dihydroxy-5-methylcyclohexa-2,4-dienecarboxylate + NAD+ (R05665, EC 1.14.12.-). Catalysed by benzoate/toluate 1,2-dioxygenase subunit alpha: benA; benzoate/toluate 1,2-dioxygenase subunit beta: benB; benzoate/toluate 1,2-dioxygenase reductase component: benC.
(8) 1,6-Dihydroxy-5-methylcyclohexa-2,4-dienecarboxylate => 2,3-Dihydroxytoluene. 1,6-Dihydroxy-5-methylcyclohexa-2,4-dienecarboxylate + NAD+ <=> 2,3-Dihydroxytoluene + CO2 + NADH + H+ (R05309, EC 1.3.1.-). Catalysed by dihydroxycyclohexadiene carboxylate dehydrogenase: benD.

[Homoprotocatechuate degradation, homoprotocatechuate => 2-oxohept-3-enedioate (module M00533, complete in this genome)]
(1) 3,4-Dihydroxyphenylacetate => 2-Hydroxy-5-carboxymethylmuconate semialdehyde. 3,4-Dihydroxyphenylacetate + Oxygen <=> 2-Hydroxy-5-carboxymethylmuconate semialdehyde (R03303, EC 1.13.11.15). Catalysed by 3,4-dihydroxyphenylacetate 2,3-dioxygenase: hpaD (PCA10_16320).
(2) 2-Hydroxy-5-carboxymethylmuconate semialdehyde => 5-Carboxymethyl-2-hydroxymuconate. 2-Hydroxy-5-carboxymethylmuconate semialdehyde + NAD+ + H2O <=> 5-Carboxymethyl-2-hydroxymuconate + NADH + H+ (R04418, EC 1.2.1.60). Catalysed by 5-carboxymethyl-2-hydroxymuconic-semialdehyde dehydrogenase: hpaE (PCA10_16330).
(3) 5-Carboxymethyl-2-hydroxymuconate <=> 5-Carboxy-2-oxohept-3-enedioate (R04379, EC 5.3.3.10). Catalysed by 5-carboxymethyl-2-hydroxymuconate isomerase: hpaF (PCA10_16310), PCA10_33850.
(4) 5-Carboxy-2-oxohept-3-enedioate => 2-Hydroxyhepta-2,4-dienedioate. 5-Carboxy-2-oxohept-3-enedioate <=> 2-Hydroxyhepta-2,4-dienedioate + CO2 (R04380, EC 4.1.1.68). Catalysed by 5-oxopent-3-ene-1,2,5-tricarboxylate decarboxylase / 2-hydroxyhepta-2,4-diene-1,7-dioate isomerase: hpaG2 (PCA10_16340), hpaG1 (PCA10_16350).
(5) 2-Hydroxyhepta-2,4-dienedioate => 2-Oxohept-3-enedioate. 2-Oxohept-3-enedioate <=> 2-Hydroxyhepta-2,4-dienedioate (R04134, EC 5.3.3.-). Catalysed by 5-oxopent-3-ene-1,2,5-tricarboxylate decarboxylase / 2-hydroxyhepta-2,4-diene-1,7-dioate isomerase: hpaG2, hpaG1.

[Carbazole degradation, carbazole => 2-oxopent-4-enoate + anthranilate (module M00544, complete in this genome)]
(1) Carbazole => 2'-Aminobiphenyl-2,3-diol. Carbazole + Oxygen + NADH + H+ <=> 2'-Aminobiphenyl-2,3-diol + NAD+ (R05414, EC 1.14.12.22). Catalysed by carbazole 1,9a-dioxygenase: carAa (PCA10_p0280); carbazole 1,9a-dioxygenase ferredoxin component: carAc (PCA10_p0320); carbazole 1,9a-dioxygenase ferredoxin reductase component: carAd (PCA10_p0340). Alternatively: Carbazole + NADPH + H+ + Oxygen <=> 2'-Aminobiphenyl-2,3-diol + NADP+ (R09512, EC 1.14.12.22). Catalysed by carbazole 1,9a-dioxygenase: carAa; carbazole 1,9a-dioxygenase ferredoxin component: carAc; carbazole 1,9a-dioxygenase ferredoxin reductase component: carAd.
(2) 2'-Aminobiphenyl-2,3-diol => 2-Hydroxy-6-oxo-(2'-aminophenyl)-hexa-2,4-dienoate. 2'-Aminobiphenyl-2,3-diol + Oxygen <=> 2-Hydroxy-6-oxo-(2'-aminophenyl)-hexa-2,4-dienoate (R05415, EC 1.13.11.-). Catalysed by 2'-aminobiphenyl-2,3-diol 1,2-dioxygenase, small subunit: carBa (PCA10_p0290); 2'-aminobiphenyl-2,3-diol 1,2-dioxygenase, large subunit: carBb (PCA10_p0300).
(3) 2-Hydroxy-6-oxo-(2'-aminophenyl)-hexa-2,4-dienoate => 2-Hydroxy-2,4-pentadienoate + Anthranilate. 2-Hydroxy-6-oxo-(2'-aminophenyl)-hexa-2,4-dienoate + H2O <=> 2-Hydroxy-2,4-pentadienoate + Anthranilate (R05365, EC 3.7.1.13). Catalysed by 2-hydroxy-6-oxo-6-(2'-aminophenyl)hexa-2,4-dienoate hydrolase: carC (PCA10_p0310).

[Catechol ortho-cleavage, catechol => 3-oxoadipate (module M00568, complete in this genome)]
(1) Catechol => cis,cis-Muconate. Catechol + Oxygen <=> cis,cis-Muconate (R00817, EC 1.13.11.1). Catalysed by catechol 1,2-dioxygenase: catA (PCA10_14870), PCA10_17920.
(2) cis,cis-Muconate <=> (S)-5-Oxo-2,5-dihydrofuran-2-acetate (R06989, EC 5.5.1.1). Catalysed by muconate cycloisomerase: catB (PCA10_14850).
(3) (S)-5-Oxo-2,5-dihydrofuran-2-acetate <=> 2-Oxo-2,3-dihydrofuran-5-acetate (R06990, EC 5.3.3.4). Catalysed by muconolactone D-isomerase: catC (PCA10_14860).
(4) 2-Oxo-2,3-dihydrofuran-5-acetate => 3-Oxoadipate. 2-Oxo-2,3-dihydrofuran-5-acetate + H2O <=> 3-Oxoadipate (R02991, EC 3.1.1.24). Catalysed by 3-oxoadipate enol-lactonase: PCA10_17250, pcaD (PCA10_26050), PCA10_27170.

[Benzene degradation, benzene => catechol (module M00548, complete in this genome)]
(1) Benzene => Phenol. Benzene + Oxygen + NADH + H+ <=> Phenol + NAD+ + H2O (R10042, EC 1.14.13.244). Catalysed by phenol/toluene 2-monooxygenase (NADH) P3/A3: dmpN (PCA10_06990); phenol/toluene 2-monooxygenase (NADH) P1/A1: dmpL (PCA10_06970); phenol/toluene 2-monooxygenase (NADH) P2/A2: dmpM (PCA10_06980); phenol/toluene 2-monooxygenase (NADH) P4/A4: dmpO (PCA10_07000); phenol/toluene 2-monooxygenase (NADH) P5/A5: dmpP (PCA10_07010); phenol/toluene 2-monooxygenase (NADH) P0/A0: dmpK (PCA10_06960).
(2) Phenol => Catechol. Phenol + Oxygen + NADH + H+ <=> Catechol + NAD+ + H2O (R10043, EC 1.14.13.244). Catalysed by phenol/toluene 2-monooxygenase (NADH) P3/A3: dmpN; phenol/toluene 2-monooxygenase (NADH) P1/A1: dmpL; phenol/toluene 2-monooxygenase (NADH) P2/A2: dmpM; phenol/toluene 2-monooxygenase (NADH) P4/A4: dmpO; phenol/toluene 2-monooxygenase (NADH) P5/A5: dmpP; phenol/toluene 2-monooxygenase (NADH) P0/A0: dmpK.

[Catechol meta-cleavage, catechol => acetyl-CoA / 4-methylcatechol => propanoyl-CoA (module M00569, partly present)]
(1) Catechol => 2-Hydroxymuconate semialdehyde. Reaction R00816. No gene is listed for this step.
(2) 2-Hydroxymuconate semialdehyde => 2-Hydroxymuconate. Reaction R02762. No gene is listed for this step.
(3) 2-Hydroxymuconate <=> gamma-Oxalocrotonate (R03966, EC 5.3.2.6). Catalysed by 4-oxalocrotonate tautomerase: dmpI (PCA10_12290), PCA10_27160.
(4) gamma-Oxalocrotonate => 2-Hydroxy-2,4-pentadienoate. Reaction R02602. No gene is listed for this step.
(5) 2-Hydroxy-2,4-pentadienoate => 4-Hydroxy-2-oxopentanoate. 2-Hydroxy-2,4-pentadienoate + H2O <=> 4-Hydroxy-2-oxopentanoate (R02601, EC 4.2.1.80). Catalysed by 2-oxopent-4-enoate/cis-2-oxohex-4-enoate hydratase: PCA10_13820, carD (PCA10_p0350).
(6) 4-Hydroxy-2-oxopentanoate => Pyruvate + Acetaldehyde. Acetaldehyde + Pyruvate <=> 4-Hydroxy-2-oxopentanoate (R00750, EC 4.1.3.39). Catalysed by 4-hydroxy 2-oxovalerate aldolase: PCA10_22760, PCA10_33740, carE (PCA10_p0390); 4-hydroxy-2-oxovalerate/4-hydroxy-2-oxohexanoate aldolase: PCA10_13840.
(7) Acetaldehyde => Acetyl-CoA. Acetaldehyde + CoA + NAD+ <=> Acetyl-CoA + NADH + H+ (R00228, EC 1.2.1.10). Catalysed by acetaldehyde dehydrogenase: PCA10_33750, carF (PCA10_p0380); acetaldehyde/propanal dehydrogenase: PCA10_13830.
(8) New starting compound: 4-Methylcatechol => 2-Hydroxy-5-methyl-cis,cis-muconic semialdehyde. Reaction R05295. No gene is listed for this step.
(9) 2-Hydroxy-5-methyl-cis,cis-muconic semialdehyde => 2-Hydroxy-5-methyl-cis,cis-muconate. Reaction R05353. No gene is listed for this step.
(10) 2-Hydroxy-5-methyl-cis,cis-muconate <=> 2-Oxo-5-methyl-cis-muconate (R05389, EC 5.3.2.6). Catalysed by 4-oxalocrotonate tautomerase: dmpI, PCA10_27160.
(11) 2-Oxo-5-methyl-cis-muconate => 2-Hydroxy-cis-hex-2,4-dienoate. Reaction R05374. No gene is listed for this step.
(12) 2-Hydroxy-cis-hex-2,4-dienoate => 4-Hydroxy-2-oxohexanoic acid. 2-Hydroxy-cis-hex-2,4-dienoate + H2O <=> 4-Hydroxy-2-oxohexanoic acid (R05864, EC 4.2.1.132). Catalysed by 2-oxopent-4-enoate/cis-2-oxohex-4-enoate hydratase: PCA10_13820, carD.
(13) 4-Hydroxy-2-oxohexanoic acid => Pyruvate + Propanal. Propanal + Pyruvate <=> 4-Hydroxy-2-oxohexanoic acid (R05298, EC 4.1.3.43). Catalysed by 4-hydroxy-2-oxovalerate/4-hydroxy-2-oxohexanoate aldolase: PCA10_13840.
(14) Propanal => Propanoyl-CoA. Propanal + NAD+ + CoA <=> Propanoyl-CoA + NADH + H+ (R09097, EC 1.2.1.87). Catalysed by acetaldehyde/propanal dehydrogenase: PCA10_13830.

[Trans-cinnamate degradation, trans-cinnamate => acetyl-CoA (module M00545, partly present)]
(1) trans-Cinnamate => cis-3-(3-Carboxyethenyl)-3,5-cyclohexadiene-1,2-diol. trans-Cinnamate + Oxygen + NADH + H+ <=> cis-3-(3-Carboxyethenyl)-3,5-cyclohexadiene-1,2-diol + NAD+ (R06783, EC 1.14.12.19). Catalysed by 3-phenylpropionate/trans-cinnamate dioxygenase ferredoxin reductase component: PCA10_27680, PCA10_49640; 3-phenylpropionate/trans-cinnamate dioxygenase ferredoxin component: PCA10_24020.
(2) cis-3-(3-Carboxyethenyl)-3,5-cyclohexadiene-1,2-diol => trans-2,3-Dihydroxycinnamate. Reaction R06785. No gene is listed for this step.
(3) From the substrate of step 1: trans-Cinnamate => trans-3-Hydroxycinnamate. Reaction R06781. No gene is listed for this step.
(4) trans-3-Hydroxycinnamate => trans-2,3-Dihydroxycinnamate. Reaction R06787. No gene is listed for this step.
(5) trans-2,3-Dihydroxycinnamate => 2-Hydroxy-6-ketononatrienedioate. Reaction R06788. No gene is listed for this step.
(6) 2-Hydroxy-6-ketononatrienedioate => 2-Hydroxy-2,4-pentadienoate. 2-Hydroxy-6-ketononatrienedioate + H2O <=> 2-Hydroxy-2,4-pentadienoate + Fumarate (R06789, EC 3.7.1.14). Catalysed by 2-hydroxy-6-oxonona-2,4-dienedioate hydrolase: PCA10_33730.
(7) 2-Hydroxy-2,4-pentadienoate => 4-Hydroxy-2-oxopentanoate. Reaction R02601 (PCA10_13820, carD), as in step 5 of module M00569.
(8) 4-Hydroxy-2-oxopentanoate => Acetaldehyde. Reaction R00750 (PCA10_22760, PCA10_33740, carE, PCA10_13840), as in step 6 of module M00569.
(9) Acetaldehyde => Acetyl-CoA. Reaction R00228 (PCA10_33750, carF, PCA10_13830), as in step 7 of module M00569.

[Further reactions]
* E-Phenylitaconyl-CoA => (2S)-[(R)-Hydroxy(phenyl)methyl]succinyl-CoA. E-Phenylitaconyl-CoA + H2O <=> (2S)-[(R)-Hydroxy(phenyl)methyl]succinyl-CoA (R05599, EC 4.2.1.180). Catalysed by (E)-benzylidenesuccinyl-CoA hydratase: PCA10_26500.
* Succinate + 2-Hydroxy-2,4-pentadienoate => 2-Hydroxy-6-oxonona-2,4-diene-1,9-dioate. 2-Hydroxy-2,4-pentadienoate + Succinate <=> 2-Hydroxy-6-oxonona-2,4-diene-1,9-dioate + H2O (R02603, EC 3.7.1.14). Catalysed by 2-hydroxy-6-oxonona-2,4-dienedioate hydrolase: PCA10_33730.
* 4-Methylcatechol => 3-Methyl-cis,cis-hexadienedioate. 4-Methylcatechol + Oxygen <=> 3-Methyl-cis,cis-hexadienedioate (R05299, EC 1.13.11.1). Catalysed by catechol 1,2-dioxygenase: catA, PCA10_17920.
* 3-Methyl-cis,cis-hexadienedioate <=> 3-Methylmuconolactone (R09229, EC 5.5.1.1). Catalysed by muconate cycloisomerase: catB.
* Toluate => cis-1,2-Dihydroxy-4-methylcyclohexa-3,5-diene-1-carboxylate. Toluate + Oxygen + NADPH + H+ <=> cis-1,2-Dihydroxy-4-methylcyclohexa-3,5-diene-1-carboxylate + NADP+ (R05291, EC 1.14.12.-). Catalysed by benzoate/toluate 1,2-dioxygenase subunit alpha: benA; benzoate/toluate 1,2-dioxygenase subunit beta: benB; benzoate/toluate 1,2-dioxygenase reductase component: benC.
* cis-1,2-Dihydroxy-4-methylcyclohexa-3,5-diene-1-carboxylate => 4-Methylcatechol. cis-1,2-Dihydroxy-4-methylcyclohexa-3,5-diene-1-carboxylate + NADP+ <=> 4-Methylcatechol + CO2 + NADPH + H+ (R05293, EC 1.3.1.67). Catalysed by dihydroxycyclohexadiene carboxylate dehydrogenase: benD.
* 3,4-Dihydroxybenzoate => 3-Carboxy-cis,cis-muconate. 3,4-Dihydroxybenzoate + Oxygen <=> 3-Carboxy-cis,cis-muconate (R01631, EC 1.13.11.3). Catalysed by protocatechuate 3,4-dioxygenase, alpha subunit: pcaG (PCA10_31010); protocatechuate 3,4-dioxygenase, beta subunit: pcaH (PCA10_31020).
* 3-Carboxy-cis,cis-muconate => 2-Carboxy-2,5-dihydro-5-oxofuran-2-acetate. 2-Carboxy-2,5-dihydro-5-oxofuran-2-acetate <=> 3-Carboxy-cis,cis-muconate (R03307, EC 5.5.1.2). Catalysed by 3-carboxy-cis,cis-muconate cycloisomerase: pcaB (PCA10_26040).
* 2-Carboxy-2,5-dihydro-5-oxofuran-2-acetate => 2-Oxo-2,3-dihydrofuran-5-acetate. 2-Carboxy-2,5-dihydro-5-oxofuran-2-acetate <=> 2-Oxo-2,3-dihydrofuran-5-acetate + CO2 (R03470, EC 4.1.1.44). Catalysed by 4-carboxymuconolactone decarboxylase: PCA10_10050, PCA10_14150, PCA10_15130, pcaC (PCA10_26060).
* 4-Hydroxybenzoate => 3,4-Dihydroxybenzoate. 4-Hydroxybenzoate + Oxygen + NADPH + H+ <=> 3,4-Dihydroxybenzoate + NADP+ + H2O (R01298, EC 1.14.13.2). Catalysed by p-hydroxybenzoate 3-monooxygenase: pobA (PCA10_31190).
* Benzoate => (1R,6S)-1,6-Dihydroxycyclohexa-2,4-diene-1-carboxylate. Benzoate + NADPH + H+ + Oxygen <=> (1R,6S)-1,6-Dihydroxycyclohexa-2,4-diene-1-carboxylate + NADP+ (R05622, EC 1.14.12.10). Catalysed by benzoate/toluate 1,2-dioxygenase subunit alpha: benA; benzoate/toluate 1,2-dioxygenase subunit beta: benB; benzoate/toluate 1,2-dioxygenase reductase component: benC.
* Toluene => o-Cresol. Toluene + Oxygen + NADH + H+ <=> o-Cresol + NAD+ + H2O (R03560, EC 1.14.13.243). Catalysed by phenol/toluene 2-monooxygenase (NADH) P3/A3: dmpN; phenol/toluene 2-monooxygenase (NADH) P1/A1: dmpL; phenol/toluene 2-monooxygenase (NADH) P2/A2: dmpM; phenol/toluene 2-monooxygenase (NADH) P4/A4: dmpO; phenol/toluene 2-monooxygenase (NADH) P5/A5: dmpP; phenol/toluene 2-monooxygenase (NADH) P0/A0: dmpK.
* o-Cresol => 2,3-Dihydroxytoluene. o-Cresol + Oxygen + NADH + H+ <=> 2,3-Dihydroxytoluene + NAD+ + H2O (R03608, EC 1.14.13.243). Catalysed by phenol/toluene 2-monooxygenase (NADH) P3/A3: dmpN; phenol/toluene 2-monooxygenase (NADH) P1/A1: dmpL; phenol/toluene 2-monooxygenase (NADH) P2/A2: dmpM; phenol/toluene 2-monooxygenase (NADH) P4/A4: dmpO; phenol/toluene 2-monooxygenase (NADH) P5/A5: dmpP; phenol/toluene 2-monooxygenase (NADH) P0/A0: dmpK.
* Salicylate => Catechol. Salicylate + Oxygen + NADH + H+ <=> Catechol + CO2 + NAD+ + H2O (R00818, EC 1.14.13.1). Catalysed by salicylate hydroxylase: nahG (PCA10_41220).
* Phenol => 4-Hydroxybenzoate. 4-Hydroxybenzoate <=> Phenol + CO2 (R01238, EC 4.1.1.61). Catalysed by flavin prenyltransferase: PCA10_07820.
* 3,4-Dihydroxy-9,10-secoandrosta-1,3,5(10)-triene-9,17-dione => 3-Hydroxy-5,9,17-trioxo-4,5:9,10-disecoandrosta-1(10),2-dien-4-oate. 3,4-Dihydroxy-9,10-secoandrosta-1,3,5(10)-triene-9,17-dione + Oxygen <=> 3-Hydroxy-5,9,17-trioxo-4,5:9,10-disecoandrosta-1(10),2-dien-4-oate (R04597, EC 1.13.11.25). Catalysed by 3,4-dihydroxy-9,10-secoandrosta-1,3,5(10)-triene-9,17-dione 4,5-dioxygenase: PCA10_13380.
* 3-Hydroxy-5,9,17-trioxo-4,5:9,10-disecoandrosta-1(10),2-dien-4-oate => 3-[(3aS,4S,7aS)-7a-Methyl-1,5-dioxo-octahydro-1H-inden-4-yl]propanoate. 3-Hydroxy-5,9,17-trioxo-4,5:9,10-disecoandrosta-1(10),2-dien-4-oate + H2O <=> 3-[(3aS,4S,7aS)-7a-Methyl-1,5-dioxo-octahydro-1H-inden-4-yl]propanoate + (2Z,4Z)-2-Hydroxyhexa-2,4-dienoate (R09883, EC 3.7.1.17). Catalysed by 4,5:9,10-diseco-3-hydroxy-5,9,17-trioxoandrosta-1(10),2-diene-4-oate hydrolase: PCA10_13810.
* 2-Chloromaleylacetate => 2-Maleylacetate. 2-Chloromaleylacetate + NADH <=> 2-Maleylacetate + NAD+ + Cl- (R05355, EC 1.3.1.32). Catalysed by maleylacetate reductase: macA (PCA10_31800).
* 1-Hydroxy-2-naphthoate => Naphthalene-1,2-diol. 1-Hydroxy-2-naphthoate + NADH + H+ + Oxygen <=> Naphthalene-1,2-diol + CO2 + NAD+ + H2O (R05632, EC 1.14.13.1). Catalysed by salicylate hydroxylase: nahG.
* Phenylpropanoate => cis-3-(Carboxy-ethyl)-3,5-cyclo-hexadiene-1,2-diol. Phenylpropanoate + Oxygen + NADH + H+ <=> cis-3-(Carboxy-ethyl)-3,5-cyclo-hexadiene-1,2-diol + NAD+ (R06782, EC 1.14.12.19). Catalysed by 3-phenylpropionate/trans-cinnamate dioxygenase ferredoxin reductase component: PCA10_27680, PCA10_49640; 3-phenylpropionate/trans-cinnamate dioxygenase ferredoxin component: PCA10_24020.
* 3-Methylsalicylate => 2,3-Dihydroxytoluene. 3-Methylsalicylate + Oxygen + NADH + H+ <=> 2,3-Dihydroxytoluene + NAD+ + CO2 + H2O (R06915, EC 1.14.13.1). Catalysed by salicylate hydroxylase: nahG.
* 1-Hydroxymethylnaphthalene => 1-Naphthaldehyde. 1-Hydroxymethylnaphthalene + NAD+ <=> 1-Naphthaldehyde + NADH + H+ (R06917, EC 1.1.1.1). Catalysed by S-(hydroxymethyl)glutathione dehydrogenase / alcohol dehydrogenase: adhC (PCA10_45100); alcohol dehydrogenase, propanol-preferring: adhP (PCA10_55840).
* (2-Naphthyl)methanol => 2-Naphthaldehyde. (2-Naphthyl)methanol + NAD+ <=> 2-Naphthaldehyde + NADH + H+ (R06927, EC 1.1.1.1). Catalysed by S-(hydroxymethyl)glutathione dehydrogenase / alcohol dehydrogenase: adhC; alcohol dehydrogenase, propanol-preferring: adhP.
* 2-Bromomaleylacetate => 2-Maleylacetate. 2-Bromomaleylacetate + NADH + H+ <=> 2-Maleylacetate + NAD+ + Bromide (R07781, EC 1.3.1.32). Catalysed by maleylacetate reductase: macA.
* 2-Fluorobenzoate => 6-Fluorocyclohexadiene-cis,cis-1,2-diol-1-carboxylate. 2-Fluorobenzoate + NADH + H+ + Oxygen <=> 6-Fluorocyclohexadiene-cis,cis-1,2-diol-1-carboxylate + NAD+ (R08101, EC 1.14.12.10). Catalysed by benzoate/toluate 1,2-dioxygenase subunit alpha: benA; benzoate/toluate 1,2-dioxygenase subunit beta: benB; benzoate/toluate 1,2-dioxygenase reductase component: benC.
* 3-Fluorobenzoate => 5-Fluorocyclohexadiene-cis,cis-1,2-diol-1-carboxylate. 3-Fluorobenzoate + NADH + H+ + Oxygen <=> 5-Fluorocyclohexadiene-cis,cis-1,2-diol-1-carboxylate + NAD+ (R08109, EC 1.14.12.10). Catalysed by benzoate/toluate 1,2-dioxygenase subunit alpha: benA; benzoate/toluate 1,2-dioxygenase subunit beta: benB; benzoate/toluate 1,2-dioxygenase reductase component: benC.
* 5-Fluorocyclohexadiene-cis,cis-1,2-diol-1-carboxylate => 4-Fluorocatechol. 5-Fluorocyclohexadiene-cis,cis-1,2-diol-1-carboxylate + NAD+ <=> 4-Fluorocatechol + NADH + CO2 + H+ (R08112, EC 1.3.1.25). Catalysed by dihydroxycyclohexadiene carboxylate dehydrogenase: benD.
* 4-Fluorobenzoate => 4-Fluorocyclohexadiene-cis,cis-1,2-diol-1-carboxylate. 4-Fluorobenzoate + NADH + H+ + Oxygen <=> 4-Fluorocyclohexadiene-cis,cis-1,2-diol-1-carboxylate + NAD+ (R08110, EC 1.14.12.10). Catalysed by benzoate/toluate 1,2-dioxygenase subunit alpha: benA; benzoate/toluate 1,2-dioxygenase subunit beta: benB; benzoate/toluate 1,2-dioxygenase reductase component: benC.
* 4-Fluorocyclohexadiene-cis,cis-1,2-diol-1-carboxylate => 4-Fluorocatechol. 4-Fluorocyclohexadiene-cis,cis-1,2-diol-1-carboxylate + NAD+ <=> 4-Fluorocatechol + NADH + CO2 + H+ (R08113, EC 1.3.1.25). Catalysed by dihydroxycyclohexadiene carboxylate dehydrogenase: benD.

[Modules complete in this genome]
* Homoprotocatechuate degradation, homoprotocatechuate => 2-oxohept-3-enedioate (M00533)
* Carbazole degradation, carbazole => 2-oxopent-4-enoate + anthranilate (M00544)
* Benzene degradation, benzene => catechol (M00548)
* Benzoate degradation, benzoate => catechol / methylbenzoate => methylcatechol (M00551)
* Catechol ortho-cleavage, catechol => 3-oxoadipate (M00568)
